Sphingolipid metabolism in Escherichia coli KTE210
Subsystem of AGORA2 Escherichia coli KTE210, a genome-scale metabolic model of Escherichia coli KTE210, version 2.01. It holds 10 reactions and 7 genes.

- N-Acetyl-D-galactosaminyl-1,4-beta-N-acetylneuraminyl-2,3-alpha-D- galactosyl-1,4-beta-D-glucosylceramide + H2O <-> N-acetylneuraminate + GA2 in the cytosol. N-Acetyl-D-galactosaminyl-(N-acetylneuraminyl)-D-galactosyl-D-glucosylceramide Hydrolase, encoded by WP_000871517.1.
- beta-D-Galactosyl-1,4-beta-D-glucosylceramide + N-acetylneuraminate <-> alpha-N-acetylneuraminosyl-(2->3)-beta-D-galactosyl-(1->4)-beta-D-glucosylceramide(1-) + H2O in the cytosol. (N-Acetylneuraminyl)-D-galactosyl-D-glucosylceramide hydrolase, encoded by WP_000871517.1.
- beta-D-Galactosyl-1,4-beta-D-glucosylceramide + H2O <-> D-Galactose + D-glucosyl-N-acylsphingosine in the cytosol. beta-D-Galactosyl-1,4-beta-D-glucosylceramide galactohydrolase, encoded by WP_001542686.1 or A15U_RS18235.
- beta-D-Galactosyl-1,4-beta-D-glucosylceramide + H2O <-> beta D-Galactose + D-glucosyl-N-acylsphingosine in the cytosol. beta-D-Galactosyl-1,4-beta-D-glucosylceramide galactohydrolase, encoded by A15U_RS18235 or WP_001542686.1.
- N-acetylneuraminosyl-D-galactosyl-N-acetyl-D-galactosaminyl-(N-acetylneuraminosyl)-D-galactosyl-D-glucosylceramide dianion + H2O -> N-acetylneuraminate + ganglioside GM1 in the cytosol. Sialidase, Cytosol (Neu2), encoded by WP_000871517.1.
- H+ + Palmitoyl-CoA (n-C16:0CoA) + L-serine -> (2S)-1-hydroxy-3-oxooctadecan-2-aminium + CO2 + CoA in the cytosol. Serine C-Palmitoyltransferase (EC 2.3.1.50), encoded by WP_001543364.1.
- N-methylethanolaminium phosphate(1-) + S-Adenosyl-L-methionine <-> Phosphodimethylethanolamine + S-Adenosyl-L-homocysteine + 2 H+ in the cytosol. S-Adenosyl-L-Methionine:Methylethanolamine Phosphate N-Methyltransferase (EC 2.1.1.103), encoded by WP_001543336.1.
- Phosphodimethylethanolamine + S-Adenosyl-L-methionine <-> S-Adenosyl-L-homocysteine + choline phosphate(1-) in the cytosol. S-Adenosyl-L-Methionine:Phosphodimethylethanolamine N-Methyltransferase (EC 2.1.1.103), encoded by WP_001543336.1.
- H2O + sphingomyelin betaine -> choline phosphate(1-) + N-acylsphingosine + H+ in the cytosol. Sphingomyelin Phosphodiesterase (EC 3.1.4.12), encoded by A15U_RS20855.
- N-acylsphingosine + Phosphatidylcholine -> diglyceride + sphingomyelin betaine in the cytosol. Sphingomyelin Synthase (Homo Sapiens), encoded by WP_000461657.1.